Streptomycin biosynthesis in Escherichia coli O103:H2 (strain 12009 / EHEC)
Subsystem of Path2Models BMID000000141519, a genome-scale metabolic model of Escherichia coli O103:H2 (strain 12009 / EHEC). It holds 6 reactions and 12 genes.
The model assigns no subsystems; reactions are grouped by the KEGG pathway of their KEGG reaction, so a group may be only a fragment of its pathway. Arrows are two-way because the pipeline did not curate directions.

reaction | equation | compartment | EC | gene rule | PMID
MNXR2720_i: ATP:D-glucose 6-phosphotransferase | H(+) + beta-D-glucose 6-phosphate(2-) + ADP <=> ATP + D-glucopyranose | intracellular | 2.7.1.1, 2.7.1.2 | ECO103_2913 | -
MNXR5009_i: dTDPglucose 4,6-hydro-lyase | H2O + dTDP-4-dehydro-6-deoxy-alpha-D-glucose <=> dTDP-alpha-D-glucose | intracellular | 4.2.1.46 | ECO103_2520 or ECO103_4376 or MetaCyc_GJA9_2601_MONOMER or MetaCyc_GJA9_4535_MONOMER | -
MNXR31449_i: dTTP:alpha-D-glucose-1-phosphate thymidylyltransferase | H(+) + diphosphate(3-) + dTDP-alpha-D-glucose <=> H(+) + dTTP(3-) + alpha-D-glucose 1-phosphate(2-) | intracellular | 2.7.7.24, 2.7.7.33 | ECO103_2519 or ECO103_4375 or MetaCyc_GJA9_4534_MONOMER | -
MNXR53829_i: alpha-D-Glucose 1-phosphate 1,6-phosphomutase | beta-D-glucose 6-phosphate(2-) <=> alpha-D-glucose 1-phosphate(2-) | intracellular | 5.4.2.2, 5.4.2.5 | ECO103_0685 | -
MNXR60386_i: 1D-myo-inositol-3-phosphate lyase (isomerizing) | beta-D-glucose 6-phosphate(2-) <=> 1D-myo-inositol 3-phosphate(2-) | intracellular | 5.5.1.4 | - | -
MNXR3546_i: 1D-myo-Inositol 3-phosphate phosphohydrolase | H2O + 1D-myo-inositol 3-phosphate(2-) <=> myo-inositol + phosphate | intracellular | 3.1.3.25 | ECO103_3050 or MetaCyc_GJA9_1080_MONOMER or MetaCyc_GJA9_3149_MONOMER | -